Pantothenate and CoA biosynthesis in Streptococcus agalactiae CNCTC 10/84
Subsystem of 1427374.3 (emmamglass/Bacterial_Pathogens_GENRE_Database), a genome-scale metabolic model of Streptococcus agalactiae CNCTC 10/84. It holds 10 reactions and 8 genes.
The model file names no subsystems; reactions are grouped by the subsystem or pathway that their identifiers have in BiGG, VMH, KEGG or MetaCyc, so a group may be only a fragment of its pathway.
Identifiers like sag:SAG1685 are KEGG genes, often of other species, which seem to stand in for this genome's matching genes.

reaction | equation | compartment | EC | gene rule | PMID
rxn06023_c: CoA:apo-[acyl-carrier-protein] pantetheinephosphotransferase | CoA + apo-ACP <=> Adenosine 3-5-bisphosphate + ACP | cytosol | 2.7.8.-, 2.7.8.7 | sag:SAG1685 | -
rxn33164_c: Acetolactate Synthase | 2 Pyruvate + H+ => ALCTT + CO2 | cytosol | 2.2.1.6 | sag:SAG1192 | -
rxn02128_c: ATP:pantothenate 4'-phosphotransferase | Pantetheine + ATP <=> Phosphopantetheine + ADP + H+ | cytosol | 2.7.1.33, 2.7.1.34 | sag:SAG0951 | -
rxn32643_c: Pantetheine-Phosphate Adenylyltransferase | ATP + Phosphopantetheine => Dephospho-CoA + PPi | cytosol | 2.7.7.3 | sagn:W903_0577 | -
rxn33067_c: Dephospho-Coa Kinase | ATP + Dephospho-CoA => ADP + CoA + H+ | cytosol | 2.7.1.24 | sagm:BSA_15660 | -
rxn12510_c: ATP:pantothenate 4'-phosphotransferase | PAN + ATP <=> ADP + H+ + 4-phosphopantothenate | cytosol | 2.7.1.33 | sag:SAG0951 | -
rxn09177_c: (R)-4'-Phosphopantothenate:L-Cysteine Ligase | 4-phosphopantothenate + L-Cysteine + CTP => PPi + CMP + 2 H+ + (R)-4'-Phosphopantothenoyl-L-cysteine | cytosol | 6.3.2.5 | sagm:BSA_11360 | -
rxn02341_c: N-[(R)-4'-Phosphopantothenoyl]-L-cysteine carboxy-lyase | (R)-4'-Phosphopantothenoyl-L-cysteine + H+ => Phosphopantetheine + CO2 | cytosol | 4.1.1.36 | sagi:MSA_11860 | -
rxn03047_c: ATP:pantothenate 4'-phosphotransferase | N-Pantothenoylcysteine + ATP <=> ADP + H+ + (R)-4'-Phosphopantothenoyl-L-cysteine | cytosol | 2.7.1.33 | sag:SAG0951 | -
rxn37906_c: (R)-Pantoate:NADP+ 2-oxidoreductase | Pantoate + NADP <=> 2-Dehydropantoate + NADPH + H+ | cytosol | 1.1.1.169 | sag:SAG1351 | -

Genes: sag:SAG1685, sag:SAG1192, sagi:MSA_11860, sagm:BSA_11360, sag:SAG0951, sag:SAG1351, sagn:W903_0577, sagm:BSA_15660